One subsystem of ectocyc (bioasp/meneco), a genome-scale metabolic model of an organism or community that the file does not name: 8 reactions.
The model file names no subsystems; reactions are grouped by the subsystem or pathway that their identifiers have in BiGG, VMH, KEGG or MetaCyc, so a group may be only a fragment of its pathway.

1. dehydroepiandrosterone dehydrogenase
   dehydroepiandrosterone: C19H28O2 + NAD+: C21H26N7O14P2 ⇌ 5-androstene-3,17-dione: C19H26O2 + NADH: C21H27N7O14P2 + H+: H  (CCO-CYTOSOL)

2. dihydrotestosterone:NADP+ delta4-oxidoreductase
   testosterone: C19H28O2 + H+: H + NADPH: C21H26N7O17P3 ⇌ 5-alpha-dihydrotestosterone: C19H30O2 + NADP+: C21H25N7O17P3  (CCO-CYTOSOL)

3. testosterone 19-hydroxylase
   testosterone: C19H28O2 + a reduced flavoprotein: + oxygen: O2 ⇌ 19-hydroxytestosterone: C19H28O3 + an oxidized flavoprotein: + H2O: H2O  (CCO-CYTOSOL)

4. 19-oxotestosterone 2-betahydroxylation
   19-oxo-testosterone: C19H26O3 + a reduced flavoprotein: + oxygen: O2 ⇌ estradiol-17beta: C18H24O2 + an oxidized flavoprotein: + H2O: H2O + formate: CHO2  (CCO-CYTOSOL)

5. 19-oxoandrostenedione 2-beta:hydroxylase
   19-oxoandrostenedione: C19H24O3 + a reduced flavoprotein: + oxygen: O2 ⇌ estrone: C18H22O2 + formate: CHO2 + an oxidized flavoprotein: + H2O: H2O  (CCO-CYTOSOL)

6. 19-hydroxytestosterone 19-dehydrogenase
   19-hydroxytestosterone: C19H28O3 + a reduced flavoprotein: + oxygen: O2 ⇌ 19-oxo-testosterone: C19H26O3 + an oxidized flavoprotein: + 2 H2O: H2O  (CCO-CYTOSOL)

7. 19-hydroxyandrostendione 19-dehydrogenase
   19-hydroxyandrostenedione: C19H26O3 + a reduced flavoprotein: + oxygen: O2 ⇌ 19-oxoandrostenedione: C19H24O3 + an oxidized flavoprotein: + 2 H2O: H2O  (CCO-CYTOSOL)

8. androstenedione 19-hydroxylase
   androst-4-en-3,17-dione: C19H26O2 + a reduced flavoprotein: + oxygen: O2 ⇌ 19-hydroxyandrostenedione: C19H26O3 + an oxidized flavoprotein: + H2O: H2O  (CCO-CYTOSOL)

Subsystem: superpathway of steroid hormone biosynthesis